filtered-Reactions.tbl (DriesClose/Validation-PaRMMoSaHN): PWY-8086-GS
Organism: an organism or community that the file does not name
6 reactions and 3 genes.

reaction | equation | compartment | EC | gene rule | PMID
(S)-Lactate:NAD+ oxidoreductase | NAD + L-Lactate <-> Pyruvate + H+ + NADH | cytosol | 1.1.1.27 | BPNJPA_02270 | -
3-Mercaptolactate:NAD+ oxidoreductase | NAD + 3-Mercaptolactate <-> H+ + NADH + Mercaptopyruvate | cytosol | 1.1.1.27 | BPNJPA_02270 | -
fumarate reductase | Fumarate + Menaquinol 8 -> Succinate + Menaquinone 8 | cytosol | 1.3.5.1 | BPNJPA_15105 or BPNJPA_15110 | -
succinate dehydrogenase (menaquinol 7:0 proton) | Fumarate [cytosol] + mql7 [extracellular space] <-> Succinate [cytosol] + Menaquinone 7 [extracellular space] | several | 1.3.5.1 | BPNJPA_15105 or BPNJPA_15110 | -
fumarate reductase | Fumarate + 2-Demethylmenaquinol 8 -> Succinate + 2-Demethylmenaquinone 8 | cytosol | 1.3.5.1 | BPNJPA_15105 or BPNJPA_15110 | -
succinate dehydrogenase (methylmenaquinol 7: 0proton) | Fumarate [cytosol] + methymenaquinol 7 [extracellular space] -> Succinate [cytosol] + methylmenaquinone 7 [extracellular space] | several | 1.3.5.1 | BPNJPA_15105 or BPNJPA_15110 | -